One subsystem of bin35.mdl (vicru93/Community-scale-metabolic-modelling-in-AD), a genome-scale metabolic model of an organism or community that the file does not name: 16 reactions and 34 genes.
The model file names no subsystems; reactions are grouped by the subsystem or pathway that their identifiers have in BiGG, VMH, KEGG or MetaCyc, so a group may be only a fragment of its pathway.

1. ATP:L-aspartate 4-phosphotransferase, EC 2.7.2.4
   ATP + L-Aspartate <-> ADP + 4-Phospho-L-aspartate  (cytosol)
   Genes: bin35_IDBA_re-assembly_contigs.fa_assembly.RAST.CDS.1883_mRNA and bin35_IDBA_re-assembly_contigs.fa_assembly.RAST.CDS.1883

2. L-Aspartate-4-semialdehyde:NADP+ oxidoreductase (phosphorylating), EC 1.2.1.11
   NADPH + H+ + 4-Phospho-L-aspartate -> NADP + Phosphate + L-Aspartate4-semialdehyde  (cytosol)
   Genes: bin35_IDBA_re-assembly_contigs.fa_assembly.RAST.CDS.3333 and bin35_IDBA_re-assembly_contigs.fa_assembly.RAST.CDS.1242 and bin35_IDBA_re-assembly_contigs.fa_assembly.RAST.CDS.3333_mRNA and bin35_IDBA_re-assembly_contigs.fa_assembly.RAST.CDS.1242_mRNA

3. L-Homoserine:NAD+ oxidoreductase, EC 1.1.1.3
   NAD + L-Homoserine <-> NADH + H+ + L-Aspartate4-semialdehyde  (cytosol)
   Genes: bin35_IDBA_re-assembly_contigs.fa_assembly.RAST.CDS.2664_mRNA and bin35_IDBA_re-assembly_contigs.fa_assembly.RAST.CDS.2664

4. L-Homoserine:NADP+ oxidoreductase, EC 1.1.1.3
   NADP + L-Homoserine <-> NADPH + H+ + L-Aspartate4-semialdehyde  (cytosol)
   Genes: bin35_IDBA_re-assembly_contigs.fa_assembly.RAST.CDS.2664_mRNA and bin35_IDBA_re-assembly_contigs.fa_assembly.RAST.CDS.2664

5. O-phospho-L-serine phosphohydrolase, EC 3.1.3.3
   H2O + phosphoserine -> Phosphate + L-Serine  (cytosol)
   Genes: bin35_IDBA_re-assembly_contigs.fa_assembly.RAST.CDS.2127_mRNA and bin35_IDBA_re-assembly_contigs.fa_assembly.RAST.CDS.3005_mRNA and bin35_IDBA_re-assembly_contigs.fa_assembly.RAST.CDS.2126 and bin35_IDBA_re-assembly_contigs.fa_assembly.RAST.CDS.3005 and bin35_IDBA_re-assembly_contigs.fa_assembly.RAST.CDS.2126_mRNA and bin35_IDBA_re-assembly_contigs.fa_assembly.RAST.CDS.2127

6. 5,10-Methylenetetrahydrofolate:glycine hydroxymethyltransferase, EC 2.1.2.1
   H2O + Glycine + 5-10-Methylenetetrahydrofolate <-> L-Serine + Tetrahydrofolate  (cytosol)
   Genes: bin35_IDBA_re-assembly_contigs.fa_assembly.RAST.CDS.747 and bin35_IDBA_re-assembly_contigs.fa_assembly.RAST.CDS.386 and bin35_IDBA_re-assembly_contigs.fa_assembly.RAST.CDS.747_mRNA and bin35_IDBA_re-assembly_contigs.fa_assembly.RAST.CDS.386_mRNA

7. L-Serine:glyoxylate aminotransferase, EC 2.6.1.45
   Glyoxalate + L-Serine <-> Glycine + Hydroxypyruvate  (cytosol)
   Genes: bin35_IDBA_re-assembly_contigs.fa_assembly.RAST.CDS.3287 and bin35_IDBA_re-assembly_contigs.fa_assembly.RAST.CDS.3287_mRNA

8. L-Serine:pyruvate aminotransferase, EC 2.6.1.51
   L-Alanine + Hydroxypyruvate -> Pyruvate + L-Serine  (cytosol)

9. L-serine hydro-lyase [adding 1-C-(indol-3-yl)glycerol 3-phosphate; L-tryptophan and glyceraldehyde-3-phosphate-forming], EC 4.2.1.20
   L-Serine + Indoleglycerol phosphate -> H2O + L-Tryptophan + Glyceraldehyde3-phosphate  (cytosol)
   Genes: bin35_IDBA_re-assembly_contigs.fa_assembly.RAST.CDS.1812 and bin35_IDBA_re-assembly_contigs.fa_assembly.RAST.CDS.1811 and bin35_IDBA_re-assembly_contigs.fa_assembly.RAST.CDS.1811_mRNA and bin35_IDBA_re-assembly_contigs.fa_assembly.RAST.CDS.1812_mRNA

10. L-serine hydro-lyase (adding hydrogen sulfide, L-cysteine-forming), EC 4.2.1.22
   L-Serine + H+ + H2S -> H2O + L-Cysteine  (cytosol)

11. 3-Phospho-D-glycerate:NAD+ 2-oxidoreductase, EC 1.1.1.95
   NAD + 3-Phosphoglycerate <-> NADH + H+ + 3-Phosphonooxypyruvate  (cytosol)
   Genes: bin35_IDBA_re-assembly_contigs.fa_assembly.RAST.CDS.340 and bin35_IDBA_re-assembly_contigs.fa_assembly.RAST.CDS.341 and bin35_IDBA_re-assembly_contigs.fa_assembly.RAST.CDS.340_mRNA and bin35_IDBA_re-assembly_contigs.fa_assembly.RAST.CDS.341_mRNA

12. 3-Phosphoserine:2-oxoglutarate aminotransferase, EC 2.6.1.52
   2-Oxoglutarate + phosphoserine <-> L-Glutamate + 3-Phosphonooxypyruvate  (cytosol)
   Genes: bin35_IDBA_re-assembly_contigs.fa_assembly.RAST.CDS.97_mRNA and bin35_IDBA_re-assembly_contigs.fa_assembly.RAST.CDS.97

13. choline dehydrogenase, EC 1.1.1.1
   NAD + Choline <-> NADH + H+ + Betaine aldehyde  (cytosol)
   Genes: bin35_IDBA_re-assembly_contigs.fa_assembly.RAST.CDS.806 and bin35_IDBA_re-assembly_contigs.fa_assembly.RAST.CDS.806_mRNA

14. ATP:L-homoserine O-phosphotransferase, EC 2.7.1.39
   ATP + L-Homoserine -> ADP + H+ + O-Phospho-L-homoserine  (cytosol)

15. O-phospho-L-homoserine phosphate-lyase (adding water;L-threonine-forming), EC 4.2.3.1, 4.2.99.2
   H2O + O-Phospho-L-homoserine -> Phosphate + L-Threonine  (cytosol)
   Genes: bin35_IDBA_re-assembly_contigs.fa_assembly.RAST.CDS.2234 and bin35_IDBA_re-assembly_contigs.fa_assembly.RAST.CDS.2234_mRNA

16. L-threonine ammonia-lyase (2-oxobutanoate-forming), EC 4.3.1.19
   L-Threonine -> NH3 + 2-Oxobutyrate  (cytosol)

Genes: bin35_IDBA_re-assembly_contigs.fa_assembly.RAST.CDS.1883_mRNA, bin35_IDBA_re-assembly_contigs.fa_assembly.RAST.CDS.1883, bin35_IDBA_re-assembly_contigs.fa_assembly.RAST.CDS.747, bin35_IDBA_re-assembly_contigs.fa_assembly.RAST.CDS.386, bin35_IDBA_re-assembly_contigs.fa_assembly.RAST.CDS.747_mRNA, bin35_IDBA_re-assembly_contigs.fa_assembly.RAST.CDS.386_mRNA, bin35_IDBA_re-assembly_contigs.fa_assembly.RAST.CDS.2664_mRNA, bin35_IDBA_re-assembly_contigs.fa_assembly.RAST.CDS.2664, bin35_IDBA_re-assembly_contigs.fa_assembly.RAST.CDS.3333, bin35_IDBA_re-assembly_contigs.fa_assembly.RAST.CDS.1242, bin35_IDBA_re-assembly_contigs.fa_assembly.RAST.CDS.3333_mRNA, bin35_IDBA_re-assembly_contigs.fa_assembly.RAST.CDS.1242_mRNA, bin35_IDBA_re-assembly_contigs.fa_assembly.RAST.CDS.3287, bin35_IDBA_re-assembly_contigs.fa_assembly.RAST.CDS.3287_mRNA, bin35_IDBA_re-assembly_contigs.fa_assembly.RAST.CDS.2127_mRNA, bin35_IDBA_re-assembly_contigs.fa_assembly.RAST.CDS.3005_mRNA, bin35_IDBA_re-assembly_contigs.fa_assembly.RAST.CDS.2126, bin35_IDBA_re-assembly_contigs.fa_assembly.RAST.CDS.3005, bin35_IDBA_re-assembly_contigs.fa_assembly.RAST.CDS.2126_mRNA, bin35_IDBA_re-assembly_contigs.fa_assembly.RAST.CDS.2127, bin35_IDBA_re-assembly_contigs.fa_assembly.RAST.CDS.2234, bin35_IDBA_re-assembly_contigs.fa_assembly.RAST.CDS.2234_mRNA, bin35_IDBA_re-assembly_contigs.fa_assembly.RAST.CDS.340, bin35_IDBA_re-assembly_contigs.fa_assembly.RAST.CDS.341, bin35_IDBA_re-assembly_contigs.fa_assembly.RAST.CDS.340_mRNA, bin35_IDBA_re-assembly_contigs.fa_assembly.RAST.CDS.341_mRNA, bin35_IDBA_re-assembly_contigs.fa_assembly.RAST.CDS.806, bin35_IDBA_re-assembly_contigs.fa_assembly.RAST.CDS.806_mRNA, bin35_IDBA_re-assembly_contigs.fa_assembly.RAST.CDS.1812, bin35_IDBA_re-assembly_contigs.fa_assembly.RAST.CDS.1811, bin35_IDBA_re-assembly_contigs.fa_assembly.RAST.CDS.1811_mRNA, bin35_IDBA_re-assembly_contigs.fa_assembly.RAST.CDS.1812_mRNA, bin35_IDBA_re-assembly_contigs.fa_assembly.RAST.CDS.97_mRNA, bin35_IDBA_re-assembly_contigs.fa_assembly.RAST.CDS.97

Subsystem: Glycine, serine and threonine metabolism